Fatty acid oxidation in Bacillus thuringiensis BMB171
Subsystem of AGORA2 Bacillus thuringiensis BMB171, a genome-scale metabolic model of Bacillus thuringiensis BMB171, version 2.01. It holds 9 reactions and 10 genes.

1. acetyl-CoA C-acyltransferase (butanoyl-CoA) (r) (ACACT2r), EC 2.3.1.16
   Acetyl-CoA + Butanoyl-CoA <=> 3-Oxohexanoyl-CoA + Coenzyme A  (cytosol)
   Genes: BMB171_RS26700 or (BMB171_RS17970 or BMB171_RS19970 or BMB171_RS24975) or (BMB171_RS17970 or BMB171_RS24975 or BMB171_RS19970)
   MetaNetX MNXR343

2. acetyl-CoA C-acyltransferase (hexanoyl-CoA) (r) (ACACT3r), EC 2.3.1.16
   Acetyl-CoA + Hexanoyl-CoA (n-C6:0CoA) <=> 3-Oxooctanoyl-CoA + Coenzyme A  (cytosol)
   Genes: BMB171_RS26700 or (BMB171_RS19970 or BMB171_RS24975 or BMB171_RS17970)
   MetaNetX MNXR344

3. acetyl-CoA C-acyltransferase (octanoyl-CoA) (r) (ACACT4r), EC 2.3.1.16
   Acetyl-CoA + Octanoyl-CoA (n-C8:0CoA) <=> 3-Oxodecanoyl-CoA + Coenzyme A  (cytosol)
   Genes: BMB171_RS26700 or (BMB171_RS17970 or BMB171_RS19970 or BMB171_RS24975)
   MetaNetX MNXR345

4. acetyl-CoA C-acyltransferase (decanoyl-CoA) (r) (ACACT5r), EC 2.3.1.16
   Acetyl-CoA + Decanoyl-CoA (n-C10:0CoA) <=> 3-Oxododecanoyl-CoA + Coenzyme A  (cytosol)
   Genes: BMB171_RS26700 or (BMB171_RS17970 or BMB171_RS19970 or BMB171_RS24975)
   MetaNetX MNXR346

5. acetyl-CoA C-acyltransferase (dodecanoyl-CoA) (r) (ACACT6r), EC 2.3.1.16
   Acetyl-CoA + Dodecanoyl-CoA (n-C12:0CoA) <=> 3-Oxotetradecanoyl-CoA + Coenzyme A  (cytosol)
   Genes: BMB171_RS26700 or (BMB171_RS24975 or BMB171_RS19970 or BMB171_RS17970)
   MetaNetX MNXR347

6. acetyl-CoA C-acyltransferase (tetradecanoyl-CoA) (r) (ACACT7r), EC 2.3.1.16
   Acetyl-CoA + Tetradecanoyl-CoA (n-C14:0CoA) <=> 3-oxopalmitoyl-CoA(4-) + Coenzyme A  (cytosol)
   Genes: BMB171_RS26700 or (BMB171_RS17970 or BMB171_RS24975 or BMB171_RS19970)
   MetaNetX MNXR348

7. Acetyl Coenzyme A Carboxylase (ACCOAC), EC 6.4.1.2
   Acetyl-CoA + ATP + Bicarbonate => ADP + proton + Malonyl-CoA + hydrogenphosphate  (cytosol)
   Genes: BMB171_RS02475 or BMB171_RS02925
   Rhea 11311; KEGG R00742; MetaNetX MNXR95219

8. Malonyl Coenzyme A-Acp Transacylase (MCOATA), EC 2.3.1.85
   acyl carrier protein + Malonyl-CoA <=> Coenzyme A + Malonyl-[acyl-carrier protein]  (cytosol)
   Genes: BMB171_RS19090
   MetaNetX MNXR35619

9. Acetyl Coenzyme A Acp Transacylase (ACOATA), EC 2.3.1.38
   acyl carrier protein + Acetyl-CoA <=> Acetyl-ACP + Coenzyme A  (cytosol)
   Genes: BMB171_RS05975 and (BMB171_RS05980 or BMB171_RS28265)
   MetaNetX MNXR35617

Genes: BMB171_RS26700, BMB171_RS17970, BMB171_RS19970, BMB171_RS24975, BMB171_RS02475, BMB171_RS02925, BMB171_RS05975, BMB171_RS05980, BMB171_RS28265, BMB171_RS19090